# Biotin metabolism - Synechococcus sp. LTW-R
KEGG pathway sylt00780
Organism: Synechococcus sp. LTW-R (Prokaryotes > Bacteria > Cyanobacteriota > Synechococcus)
Derived from the reference map by orthology, which does not show that the pathway is active here.
Only part of this genome's gene assignments is listed here.
Class: Metabolism > Metabolism of cofactors and vitamins

[Reactions]
- Malonyl-[acp] methyl ester => 3-Ketoglutaryl-[acp] methyl ester. Malonyl-[acp] methyl ester + Malonyl-[acyl-carrier protein] <=> 3-Ketoglutaryl-[acp] methyl ester + CO2 + Acyl-carrier protein (R10115, EC 2.3.1.179). Catalysed by 3-oxoacyl-[acyl-carrier-protein] synthase II: fabF (H0O22_10260).
- Enoylglutaryl-[acp] methyl ester => Glutaryl-[acp] methyl ester. Enoylglutaryl-[acp] methyl ester + NADPH + H+ <=> Glutaryl-[acp] methyl ester + NADP+ (R10118, EC 1.3.1.10). Catalysed by enoyl-[acyl-carrier protein] reductase I: fabI (H0O22_09285).
- Glutaryl-[acp] methyl ester => 3-Ketopimeloyl-[acp] methyl ester. Glutaryl-[acp] methyl ester + Malonyl-[acyl-carrier protein] <=> 3-Ketopimeloyl-[acp] methyl ester + CO2 + Acyl-carrier protein (R10119, EC 2.3.1.179). Catalysed by 3-oxoacyl-[acyl-carrier-protein] synthase II: fabF.
- Enoylpimeloyl-[acp] methyl ester => Pimeloyl-[acyl-carrier protein] methyl ester. Enoylpimeloyl-[acp] methyl ester + NADPH + H+ <=> Pimeloyl-[acyl-carrier protein] methyl ester + NADP+ (R10122, EC 1.3.1.10). Catalysed by enoyl-[acyl-carrier protein] reductase I: fabI.
